Biosynthesis of vancomycin group antibiotics in Cyclobacterium marinum (strain ATCC 25205 / DSM 745)
Subsystem of Path2Models BMID000000140489, a genome-scale metabolic model of Cyclobacterium marinum (strain ATCC 25205 / DSM 745). It holds 1 reaction and 3 genes.
The model assigns no subsystems; reactions are grouped by the KEGG pathway of their KEGG reaction, so a group may be only a fragment of its pathway. Arrows are two-way because the pipeline did not curate directions.

1. dTDPglucose 4,6-hydro-lyase (MNXR5009_i), EC 4.2.1.46
   H2O + dTDP-4-dehydro-6-deoxy-alpha-D-glucose ⇌ dTDP-alpha-D-glucose  (intracellular)
   Genes: Cycma_4915 or Cycma_5061 or MetaCyc_GHDK_4962_MONOMER